Ribosome - Shigella sp. PIB
KEGG pathway shig03010
Organism: Shigella sp. PIB (Prokaryotes > Bacteria > Enterobacteria > Shigella)
The steps and any description are KEGG's general ones. This genome's genes are matched to them by orthology.
Only part of this genome's gene assignments is listed here.
Class: Genetic Information Processing > Translation

[Genes]
- rplA (LXH19_20930): large subunit ribosomal protein L1 [K02863]
- rplJ (LXH19_20925): large subunit ribosomal protein L10 [K02864]
- rplK (LXH19_20935): large subunit ribosomal protein L11 [K02867]
- rplN (LXH19_02200): large subunit ribosomal protein L14 [K02874]
- rplO (LXH19_02245): large subunit ribosomal protein L15 [K02876]
- rplP (LXH19_02185): large subunit ribosomal protein L16 [K02878]
- rplQ (LXH19_02280): large subunit ribosomal protein L17 [K02879]
- rplR (LXH19_02230): large subunit ribosomal protein L18 [K02881]
- rplT (LXH19_10385): large subunit ribosomal protein L20 [K02887]
- rplU (LXH19_02780): large subunit ribosomal protein L21 [K02888]
- rplV (LXH19_02175): large subunit ribosomal protein L22 [K02890]
- rplW (LXH19_02160): large subunit ribosomal protein L23 [K02892]
- rplX (LXH19_02205): large subunit ribosomal protein L24 [K02895]
- rplY (LXH19_08140): large subunit ribosomal protein L25 [K02897]
- rpmA (LXH19_02785): large subunit ribosomal protein L27 [K02899]
- rpmB (LXH19_00405): large subunit ribosomal protein L28 [K02902]
- rpmC (LXH19_02190): large subunit ribosomal protein L29 [K02904]
- rplC (LXH19_02150): large subunit ribosomal protein L3 [K02906]
- rpmD (LXH19_02240): large subunit ribosomal protein L30 [K02907]
- rpmF (LXH19_13245): large subunit ribosomal protein L32 [K02911]
- rpmG (LXH19_00410): large subunit ribosomal protein L33 [K02913]
- rpmH (LXH19_22350): large subunit ribosomal protein L34 [K02914]
- rpmI (LXH19_10380): large subunit ribosomal protein L35 [K02916]
- rpmJ (LXH19_02255): large subunit ribosomal protein L36 [K02919]
- ykgO (LXH19_17265): large subunit ribosomal protein L36 [K02919]
- rplE (LXH19_02210): large subunit ribosomal protein L5 [K02931]
- rplL (LXH19_20920): large subunit ribosomal protein L7/L12 [K02935]
- rplI (LXH19_19765): large subunit ribosomal protein L9 [K02939]
- rpsA (LXH19_14060): small subunit ribosomal protein S1 [K02945]
- rpsK (LXH19_02265): small subunit ribosomal protein S11 [K02948]
- rpsL (LXH19_02040): small subunit ribosomal protein S12 [K02950]
- rpsM (LXH19_02260): small subunit ribosomal protein S13 [K02952]
- rpsN (LXH19_02215): small subunit ribosomal protein S14 [K02954]
- rpsO (LXH19_02885): small subunit ribosomal protein S15 [K02956]
- rpsP (LXH19_05755): small subunit ribosomal protein S16 [K02959]
- rpsQ (LXH19_02195): small subunit ribosomal protein S17 [K02961]
- rpsR (LXH19_19770): small subunit ribosomal protein S18 [K02963]
- rpsS (LXH19_02170): small subunit ribosomal protein S19 [K02965]
- rpsB (LXH19_17930): small subunit ribosomal protein S2 [K02967]
- rpsU (LXH19_03365): small subunit ribosomal protein S21 [K02970]
- rpsC (LXH19_02180): small subunit ribosomal protein S3 [K02982]
- rpsD (LXH19_02270): small subunit ribosomal protein S4 [K02986]
- rpsE (LXH19_02235): small subunit ribosomal protein S5 [K02988]
- rpsF (LXH19_19780): small subunit ribosomal protein S6 [K02990]
- rpsG (LXH19_02045): small subunit ribosomal protein S7 [K02992]
- rpsH (LXH19_02220): small subunit ribosomal protein S8 [K02994]
- rpsI (LXH19_02590): small subunit ribosomal protein S9 [K02996]
